Pathway: Carbon fixation in photosynthetic organisms - Tolypothrix sp. PCC 7712
KEGG pathway toz00710
Organism: Tolypothrix sp. PCC 7712 (Prokaryotes > Bacteria > Cyanobacteriota > Tolypothrix)
The steps and any description are KEGG's general ones. This genome's genes are matched to them by orthology.
Class: Metabolism > Energy metabolism

Reductive pentose phosphate cycle (Calvin cycle) (module M00165, complete in this genome):
Step 1: CO2 + D-Ribulose 1,5-bisphosphate => 3-Phospho-D-glycerate. D-Ribulose 1,5-bisphosphate + CO2 + H2O <=> 2 3-Phospho-D-glycerate (R00024, EC 4.1.1.39). Catalysed by ribulose-bisphosphate carboxylase large chain: HGR01_06320; ribulose-bisphosphate carboxylase small chain: HGR01_06310.
Step 2: 3-Phospho-D-glycerate => 3-Phospho-D-glyceroyl phosphate. ATP + 3-Phospho-D-glycerate <=> ADP + 3-Phospho-D-glyceroyl phosphate (R01512, EC 2.7.2.3). Catalysed by phosphoglycerate kinase: HGR01_30100.
Step 3: 3-Phospho-D-glyceroyl phosphate => D-Glyceraldehyde 3-phosphate. D-Glyceraldehyde 3-phosphate + Orthophosphate + NAD+ <=> 3-Phospho-D-glyceroyl phosphate + NADH + H+ (R01061, EC 1.2.1.12, 1.2.1.59). Catalysed by glyceraldehyde 3-phosphate dehydrogenase (phosphorylating): gap (HGR01_35025); glyceraldehyde-3-phosphate dehydrogenase (NAD(P)+) (phosphorylating): HGR01_25960. Alternatively: D-Glyceraldehyde 3-phosphate + Orthophosphate + NADP+ <=> 3-Phospho-D-glyceroyl phosphate + NADPH + H+ (R01063, EC 1.2.1.59). Catalysed by glyceraldehyde-3-phosphate dehydrogenase (NAD(P)+) (phosphorylating): HGR01_25960.
Step 4: D-Glyceraldehyde 3-phosphate <=> Glycerone phosphate (R01015, EC 5.3.1.1). Catalysed by triosephosphate isomerase (TIM): HGR01_04030.
Step 5: D-Glyceraldehyde 3-phosphate + Glycerone phosphate => D-Fructose 1,6-bisphosphate. D-Fructose 1,6-bisphosphate <=> Glycerone phosphate + D-Glyceraldehyde 3-phosphate (R01068, EC 4.1.2.13). Catalysed by fructose-bisphosphate aldolase, class II: fba (HGR01_21930); fructose-bisphosphate aldolase, class I: HGR01_13775.
Step 6: D-Fructose 1,6-bisphosphate => D-Fructose 6-phosphate. D-Fructose 1,6-bisphosphate + H2O <=> D-Fructose 6-phosphate + Orthophosphate (R00762, EC 3.1.3.11). Catalysed by fructose-1,6-bisphosphatase I: fbp (HGR01_34055); fructose-1,6-bisphosphatase II / sedoheptulose-1,7-bisphosphatase: glpX (HGR01_34100).
Step 7: D-Fructose 6-phosphate + D-Glyceraldehyde 3-phosphate <=> D-Erythrose 4-phosphate + D-Xylulose 5-phosphate (R01067, EC 2.2.1.1). Catalysed by transketolase: tkt (HGR01_16385).
Step 8: D-Erythrose 4-phosphate + Glycerone phosphate => Sedoheptulose 1,7-bisphosphate. Sedoheptulose 1,7-bisphosphate <=> Glycerone phosphate + D-Erythrose 4-phosphate (R01829, EC 4.1.2.13). Catalysed by fructose-bisphosphate aldolase, class II: fba; fructose-bisphosphate aldolase, class I: HGR01_13775.
Step 9: From the product of step 7: D-Erythrose 4-phosphate + D-Fructose 6-phosphate => Sedoheptulose 7-phosphate + D-Glyceraldehyde 3-phosphate. Sedoheptulose 7-phosphate + D-Glyceraldehyde 3-phosphate <=> D-Erythrose 4-phosphate + D-Fructose 6-phosphate (R08575, EC 2.2.1.2). Catalysed by transaldolase: HGR01_11865, tal (HGR01_34050), HGR01_35015.
Step 10: From the product of step 8: Sedoheptulose 1,7-bisphosphate => Sedoheptulose 7-phosphate. Sedoheptulose 1,7-bisphosphate + H2O <=> Sedoheptulose 7-phosphate + Orthophosphate (R01845, EC 3.1.3.11, 3.1.3.37). Catalysed by fructose-1,6-bisphosphatase II / sedoheptulose-1,7-bisphosphatase: glpX.
Step 11: Sedoheptulose 7-phosphate + D-Glyceraldehyde 3-phosphate <=> D-Ribose 5-phosphate + D-Xylulose 5-phosphate (R01641, EC 2.2.1.1). Catalysed by transketolase: tkt.
Step 12: D-Ribose 5-phosphate <=> D-Ribulose 5-phosphate (R01056, EC 5.3.1.6). Catalysed by ribose 5-phosphate isomerase A: rpiA (HGR01_33190).
Step 13: From the product of step 11: D-Xylulose 5-phosphate => D-Ribulose 5-phosphate. D-Ribulose 5-phosphate <=> D-Xylulose 5-phosphate (R01529, EC 5.1.3.1). Catalysed by ribulose-phosphate 3-epimerase: HGR01_26820.
Step 14: D-Ribulose 5-phosphate => D-Ribulose 1,5-bisphosphate. ATP + D-Ribulose 5-phosphate <=> ADP + D-Ribulose 1,5-bisphosphate (R01523, EC 2.7.1.19). Catalysed by phosphoribulokinase: HGR01_01520, HGR01_34925.

CAM (Crassulacean acid metabolism), dark (module M00168, complete in this genome):
Step 1: Phosphoenolpyruvate + CO2 => Oxaloacetate. Orthophosphate + Oxaloacetate <=> H2O + Phosphoenolpyruvate + CO2 (R00345, EC 4.1.1.31). Catalysed by phosphoenolpyruvate carboxylase: ppc (HGR01_27635).
Step 2: Oxaloacetate => (S)-Malate. (S)-Malate + NAD+ <=> Oxaloacetate + NADH + H+ (R00342, EC 1.1.1.37). Catalysed by malate dehydrogenase: mdh (HGR01_34010).

Modules complete in this genome:
CAM (Crassulacean acid metabolism), dark (M00168)
Reductive pentose phosphate cycle (Calvin cycle) (M00165)
